One subsystem of Bacteroides_thetaiotaomicron_VPI_5482.mat&Lactobacillus_plantarum_JDM1.mat (Aruldoss-Immanuel/Community_model), a genome-scale metabolic model of Bacteroides thetaiotaomicron: 9 reactions and 8 genes.

reaction | equation | compartment | EC | gene rule | PMID
Dimethylallyltranstransferase | Dimethylallyl diphosphate + Isopentenyl diphosphate → Geranyl diphosphate + Diphosphate | c org1 | - | (6666666.58896.peg.3487_org1 or 6666666.58896.peg.2211_org1) and 6666666.58896.peg.3487_org1 and (6666666.58896.peg.3487_org1 or 6666666.58896.peg.2211_org1) and (6666666.58896.peg.3487_org1 or 6666666.58896.peg.2211_org1) | -
Geranyltranstransferase | Geranyl diphosphate + Isopentenyl diphosphate → Farnesyl diphosphate + Diphosphate | c org1 | - | (6666666.58896.peg.3487_org1 or 6666666.58896.peg.2211_org1) and 6666666.58896.peg.3487_org1 and (6666666.58896.peg.3487_org1 or 6666666.58896.peg.2211_org1) and (6666666.58896.peg.3487_org1 or 6666666.58896.peg.2211_org1) | -
Farnesyltranstransferase | Farnesyl diphosphate + Isopentenyl diphosphate → 2-trans,6-trans,10-trans-geranylgeranyl diphosphate(3-) + Diphosphate | c org1 | - | 6666666.58896.peg.3487_org1 or (6666666.58896.peg.3487_org1 or 6666666.58896.peg.2211_org1) | -
Farnesyltranstransferase (Trans, Trans, Cis-Geranylgeranyl Diphosphate-Generating) | Farnesyl diphosphate + Isopentenyl diphosphate → Diphosphate + trans,trans,cis-Geranylgeranyl diphosphate | c org1 | - | 6666666.58896.peg.3973_org1 | -
Dimethylallyltranstransferase | Dimethylallyl diphosphate + Isopentenyl diphosphate → Geranyl diphosphate + Diphosphate | c org2 | - | 644042.15.peg.1377_org2 and 644042.15.peg.1377_org2 and 644042.15.peg.1377_org2 and 644042.15.peg.1377_org2 | -
Geranyltranstransferase | Geranyl diphosphate + Isopentenyl diphosphate → Farnesyl diphosphate + Diphosphate | c org2 | - | 644042.15.peg.1377_org2 and 644042.15.peg.1377_org2 and 644042.15.peg.1377_org2 and 644042.15.peg.1377_org2 | -
Farnesyltranstransferase | Farnesyl diphosphate + Isopentenyl diphosphate → 2-trans,6-trans,10-trans-geranylgeranyl diphosphate(3-) + Diphosphate | c org2 | - | 644042.15.peg.895_org2 or 644042.15.peg.1377_org2 or (644042.15.peg.951_org2 or 644042.15.peg.894_org2) or 644042.15.peg.1377_org2 | -
Farnesyltranstransferase (Trans, Trans, Cis-Geranylgeranyl Diphosphate-Generating) | Farnesyl diphosphate + Isopentenyl diphosphate → Diphosphate + trans,trans,cis-Geranylgeranyl diphosphate | c org2 | - | 644042.15.peg.1757_org2 | -
(R)-Mevalonate:NADP+ Oxidoreductase (Coa Acylating) | CoA + (R)-mevalonate + 2 NADP+ ⇌ 2 H+ + Hydroxymethylglutaryl-CoA + 2 NADPH | c org2 | - | - | -

Genes: 6666666.58896.peg.3487_org1, 6666666.58896.peg.2211_org1, 6666666.58896.peg.3973_org1, 644042.15.peg.1377_org2, 644042.15.peg.895_org2, 644042.15.peg.951_org2, 644042.15.peg.894_org2, 644042.15.peg.1757_org2

Subsystem: Cholesterol metabolism